beta-Alanine metabolism - Mycolicibacterium gilvum Spyr1
KEGG pathway msp00410
Organism: Mycolicibacterium gilvum Spyr1 (Prokaryotes > Bacteria > Actinomycetota > Mycolicibacterium)
Derived from the reference map by orthology, which does not show that the pathway is active here.
Class: Metabolism > Metabolism of other amino acids

## Reactions
  Propanoyl-CoA <=> Propenoyl-CoA. Propanoyl-CoA + Oxygen <=> Propenoyl-CoA + Hydrogen peroxide (R12356, EC 1.3.3.6). Catalysed by acyl-CoA oxidase: Mspyr1_21640.
  Propenoyl-CoA <=> 3-Hydroxypropionyl-CoA. 3-Hydroxypropionyl-CoA <=> Propenoyl-CoA + H2O (R03045, EC 4.2.1.17). Catalysed by enoyl-CoA hydratase: Mspyr1_14600, Mspyr1_19860, Mspyr1_36160; 3-hydroxyacyl-CoA dehydrogenase / enoyl-CoA hydratase / 3-hydroxybutyryl-CoA epimerase: 3-hydroxyacyl-CoA dehydrogenase (Mspyr1_10740).
  3-Oxopropanoate => Acetyl-CoA. 3-Oxopropanoate + CoA + NAD+ <=> Acetyl-CoA + CO2 + NADH + H+ (R00705, EC 1.2.1.18, 1.2.1.27). Catalysed by malonate-semialdehyde dehydrogenase (acetylating) / methylmalonate-semialdehyde dehydrogenase: Mspyr1_44280, Mspyr1_03990.
  3-Oxopropanoate => Acetyl-CoA. 3-Oxopropanoate + CoA + NADP+ <=> Acetyl-CoA + CO2 + NADPH + H+ (R00706, EC 1.2.1.18). Catalysed by malonate-semialdehyde dehydrogenase (acetylating) / methylmalonate-semialdehyde dehydrogenase: Mspyr1_44280, Mspyr1_03990.
  beta-Alanine <=> 3-Oxopropanoate. beta-Alanine + 2-Oxoglutarate <=> 3-Oxopropanoate + L-Glutamate (R00908, EC 2.6.1.19, 2.6.1.55). Catalysed by 4-aminobutyrate aminotransferase / (S)-3-amino-2-methylpropionate transaminase / 5-aminovalerate transaminase: Mspyr1_31600; taurine---2-oxoglutarate transaminase: Mspyr1_03980, Mspyr1_51330.
  beta-Alanine => Pantothenate. ATP + (R)-Pantoate + beta-Alanine <=> AMP + Diphosphate + Pantothenate (R02473, EC 6.3.2.1). Catalysed by pantoate--beta-alanine ligase: Mspyr1_47470.
  L-Aspartate => beta-Alanine. L-Aspartate <=> beta-Alanine + CO2 (R00489, EC 4.1.1.11, 4.1.1.15). Catalysed by aspartate 1-decarboxylase: Mspyr1_47460; glutamate decarboxylase: Mspyr1_43520.
  3-Aminopropanal => beta-Alanine. 3-Aminopropanal + NAD+ + H2O <=> beta-Alanine + NADH + H+ (R00904, EC 1.2.1.3). Catalysed by aldehyde dehydrogenase (NAD+): Mspyr1_00900, Mspyr1_09860, Mspyr1_11810, Mspyr1_34620, Mspyr1_34940, Mspyr1_03260, Mspyr1_36850, Mspyr1_19290.
  4-Aminobutyraldehyde => 4-Aminobutanoate. 4-Aminobutyraldehyde + NAD+ + H2O <=> 4-Aminobutanoate + NADH + H+ (R02549, EC 1.2.1.3). Catalysed by aldehyde dehydrogenase (NAD+): Mspyr1_00900, Mspyr1_09860, Mspyr1_11810, Mspyr1_34620, Mspyr1_34940, Mspyr1_03260, Mspyr1_36850, Mspyr1_19290.
  1,3-Diaminopropane => 3-Aminopropanal. 1,3-Diaminopropane + Oxygen + H2O <=> 3-Aminopropanal + Ammonia + Hydrogen peroxide (R03139, EC 1.4.3.21). Catalysed by primary-amine oxidase: Mspyr1_24430, Mspyr1_34680.
